One subsystem of blankName (saracardoso/Metabolic_Models), a genome-scale metabolic model of Homo sapiens: 11 reactions and 8 genes.

1. MAR04064, EC 3.1.3.74
   H2O + pyridoxal-phosphate → Pi + pyridoxal  (cytosol)
   Genes: SH3BP1 or ENSG00000100101 or PHOSPHO2 or KLHL23 or PDXP
   Evidence: PMID 1322411, 14522954
   KEGG R00173; MetaNetX MNXR103368 Closed in the default model.

2. MAR04065, EC 2.7.1.35
   ATP + pyridoxal → ADP + H+ + pyridoxal-phosphate  (cytosol)
   Genes: PDXK
   Evidence: PMID 6088736
   KEGG R00174; MetaNetX MNXR103361

3. MAR04071, EC 1.1.3.12, 1.4.3.5
   H2O2 + pyridoxal ⇌ O2 + pyridoxine  (cytosol)
   Genes: PNPO
   Evidence: PMID 6088736, 9601034
   Rhea 15036, 15033; KEGG R01711; MetaNetX MNXR103363

4. MAR04066, EC 2.7.1.35
   ATP + pyridoxine → ADP + H+ + pyridoxine-phosphate  (cytosol)
   Genes: PDXK
   Evidence: PMID 6088736
   KEGG R01909; MetaNetX MNXR103362

5. MAR04067, EC 1.4.3.5
   O2 + pyridoxine-phosphate → H2O2 + pyridoxal-phosphate  (cytosol)
   Genes: PNPO
   Evidence: PMID 6088736, 9601034
   KEGG R00278; MetaNetX MNXR102438

6. MAR08725, EC 3.1.3.74
   H2O + pyridoxine-phosphate → Pi + pyridoxine  (cytosol)
   Genes: PHOSPHO2 or PDXP
   KEGG R01911; MetaNetX MNXR102440

7. MAR08102, EC 1.2.3.1
   H2O + O2 + pyridoxal → 4-pyridoxate + H2O2  (cytosol)
   Genes: AOX1
   KEGG R01709; MetaNetX MNXR103360, MNXR107137

8. MAR04068, EC 2.7.1.35
   ATP + pyridoxamine → ADP + H+ + pyridoxamine-phosphate  (cytosol)
   Genes: PDXK
   Evidence: PMID 6088736
   KEGG R02493; MetaNetX MNXR103357

9. MAR04069, EC 1.4.3.5
   H2O + O2 + pyridoxamine-phosphate → H+ + H2O2 + NH3 + pyridoxal-phosphate  (cytosol)
   Genes: PNPO
   Evidence: PMID 6088736, 9601034
   KEGG R00277; MetaNetX MNXR103355

10. MAR08724, EC 3.1.3.74
   H2O + pyridoxamine-phosphate → Pi + pyridoxamine  (cytosol)
   Genes: PHOSPHO2 or PDXP
   KEGG R02494; MetaNetX MNXR100763

11. MAR04070, EC 1.4.3.5
   H2O + O2 + pyridoxamine → H+ + H2O2 + NH3 + pyridoxal  (cytosol)
   Genes: PNPO
   Evidence: PMID 6088736, 9601034
   KEGG R01710; MetaNetX MNXR103367

Subsystem: Vitamin B6 metabolism